Mus musculus (SchroederLabWSU/ecMMU1868-TPS): Starch and sucrose metabolism
Organism: Mus musculus
42 reactions and 28 genes.

- 8 Water + Starch, Structure 1 (1,6-{7[1,4-Glc], 4[1,4-Glc]}) => 8 D-Glucose + Starch, Structure 2 (1,6-{2[1,4-Glc], [1,4-Glc]}) in the extracellular. Alpha-amylase, extracellular (strch1 -> strch2), encoded by Slc3a2 or Amy2a5 or Amy2a2 or Amy2a4 or Amy2a3 or Amy1 or (Slc3a1 and Slc7a9). MetaNetX MNXR95832.
- Water + Maltotetraose <=> D-Glucose + Maltotriose in the extracellular. Alpha-Amylase, encoded by Amy2a5 or Amy2a2 or Amy2a4 or Amy2a3 or Lyzl1 or Amy1. MetaNetX MNXR101620.
- Water + Maltopentaose <=> D-Glucose + Maltotetraose in the extracellular. Alpha-Amylase (EC 3.2.1.20, 3.2.1.74), encoded by Amy2a4 or Amy2a3 or Amy2a2 or Amy2a5 or Amy1 or Lyzl1. MetaNetX MNXR101621.
- Water + Maltohexaose <=> D-Glucose + Maltopentaose in the extracellular. Alpha-Amylase (EC 3.2.1.20), encoded by Amy2a4 or Amy2a3 or Amy2a2 or Amy2a5 or Amy1 or Lyzl1. MetaNetX MNXR101622.
- Water + Maltoheptaose <=> D-Glucose + Maltohexaose in the extracellular. Alpha-Amylase (EC 3.2.1.20), encoded by Amy2a4 or Amy2a3 or Amy2a2 or Amy2a5 or Amy1 or Lyzl1. MetaNetX MNXR101623.
- Maltodecaose + Water <=> Maltononaose + D-Glucose in the extracellular. Alpha-Amylase, encoded by Amy2a4 or Amy2a3 or Amy2a2 or Amy2a5 or Amy1 or Lyzl1. MetaNetX MNXR103497.
- Maltononaose + 2 Water => Maltoheptaose + 2 D-Glucose in the extracellular. Alpha-Amylase, encoded by Lyzl1 or Amy2a4 or Amy2a3 or Amy2a2 or Amy2a5 or Amy1.
- Maltoheptaose + Water => Maltohexaose + D-Glucose in the extracellular. Alpha-Amylase, encoded by Lyzl1 or Amy2a4 or Amy2a3 or Amy2a2 or Amy2a5 or Amy1.
- Maltohexaose + Water => Maltopentaose + D-Glucose in the extracellular. Alpha-Amylase, encoded by Lyzl1 or Amy2a4 or Amy2a3 or Amy2a2 or Amy2a5 or Amy1.
- Maltopentaose + Water => Maltotetraose + D-Glucose in the extracellular. Alpha-Amylase, encoded by Lyzl1 or Amy2a4 or Amy2a3 or Amy2a2 or Amy2a5 or Amy1.
- Maltotetraose + Water => D-Glucose + Maltotriose in the extracellular. Alpha-Amylase, encoded by Lyzl1 or Amy2a4 or Amy2a3 or Amy2a2 or Amy2a5 or Amy1.
- Water + Maltotriose => D-Glucose + Maltose in the extracellular. Maltodextrin glucosidase (maltotriose), extracellular (EC 3.2.1.20), encoded by Mgam. MetaNetX MNXR101619.
- Water + Maltose => 2 D-Glucose in the extracellular. Alpha-glucosidase, extracellular (EC 3.2.1.20), encoded by Mgam. KEGG R00028; MetaNetX MNXR101350.
- Water + Starch, Structure 2 (1,6-{2[1,4-Glc], [1,4-Glc]}) => D-Glucose + Maltose in the extracellular. Oligo-1,6-glucosidase (strch2 ->strch3), extracellular, encoded by Sis. MetaNetX MNXR102084.
- Glycogen, Structure 2 (Glycogenin-1,6-{7[1,4-Glc], 4[1,4-Glc]}) + 8 Water => 8 D-Glucose + Glycogen, Structure 4 (Glycogenin-1,6-{2[1,4-Glc], [1,4-Glc]}) in the extracellular. Alpha-amylase, extracellular (glygn2 -> glygn4), encoded by Slc3a2 or Amy2a5 or Amy2a2 or Amy2a4 or Amy2a3 or Amy1 or (Slc3a1 and Slc7a9). MetaNetX MNXR95833.
- Glycogen, Structure 4 (Glycogenin-1,6-{2[1,4-Glc], [1,4-Glc]}) + Water => D-Glucose + Glycogen, Structure 5 (Glycogenin-2[1,4-Glc]) in the extracellular. Oligo-1,6-glucosidase (glygn4 -> glygn5), extracellular, encoded by Sis. MetaNetX MNXR102083.
- Glycogen, Structure 5 (Glycogenin-2[1,4-Glc]) + Water => Tyr-194 Of Apo-Glycogenin Protein (Primer For Glycogen Synthesis) + Maltose in the extracellular. Glucoamylase, extracellular (glygn5 -> malt), encoded by Mgam. MetaNetX MNXR100033.
- Water + Maltotriose => D-Glucose + Maltose in the lysosome. Maltodextrin glucosidase (maltotriose), lysosome (EC 3.2.1.20), encoded by Gaa. MetaNetX MNXR101619.
- Water + Maltose => 2 D-Glucose in the lysosome. Alpha-glucosidase, lysosomal (EC 3.2.1.20), encoded by Gaa. KEGG R00028; MetaNetX MNXR101350.
- Water + Trehalose => 2 D-Glucose in the cytoplasm. Alpha,alpha-trehalase (EC 3.2.1.28), encoded by Pgghg or Treh. Rhea 20868, 20869; KEGG R00010, R06103; MetaNetX MNXR95163.
- Water + Trehalose => 2 D-Glucose in the extracellular. Alpha,alpha-trehalase (EC 3.2.1.28), encoded by Treh. Rhea 20868, 20869; KEGG R00010, R06103; MetaNetX MNXR95163.
- Water + 2 Nicotinamide Adenine Dinucleotide + Uridine-5'-Diphosphate-Glucose => 3 Proton + 2 Nicotinamide Adenine Dinucleotide - Reduced + Uridine-5'-Diphosphate-Glucuronate in the cytoplasm. UDPglucose 6-dehydrogenase (EC 1.1.1.22), encoded by Ugdh. Rhea 23596, 23597; KEGG R00286; MetaNetX MNXR141783.
- Water + Uridine-5'-Diphosphate-Glucose => D-Glucose 1-Phosphate + 2 Proton + Uridine-5'-Monophosphate in the cytoplasm. UDP-glucose glucophosphohydrolase (EC 3.6.1.45, 3.6.1.8, 3.6.1.9), encoded by Enpp1 or Enpp3 or Enpp2. Rhea 29555, 29556; KEGG R00287; MetaNetX MNXR143430.
- 3-Phospho-D-Glyceroyl Phosphate + D-Glucose 1-Phosphate => 3-Phospho-D-Glycerate + D-Glucose 1,6-Bisphosphate in the cytoplasm. 3-Phospho-D-Glyceroyl-Phosphate:Alpha-D-Glucose-1-Phosphate 6-Phosphotransferase, encoded by Pgm2l1.
- Water + Uridine-5'-Diphosphate-Glucose => D-Glucose 1-Phosphate + 2 Proton + Uridine-5'-Monophosphate in the extracellular. UDPglucose pyrophosphohydrolase Pyrimidine metabolism / Starch and sucrose metabolism EC:3.6.1.45 (EC 3.6.1.8, 3.6.1.9), encoded by Enpp3 or Enpp1. Rhea 29555, 29556; KEGG R00287; MetaNetX MNXR143430.
- Water + Maltotetraose <=> D-Fructose + Maltotriose in the cytoplasm. Alpha-Amylase, no gene assigned. MetaNetX MNXR103479.
- Maltodecaose + Water <=> Maltononaose + D-Fructose in the cytoplasm. Alpha-Amylase, no gene assigned. MetaNetX MNXR103496.
- Maltononaose + 2 Water => Maltoheptaose + 2 D-Fructose in the cytoplasm. Alpha-Amylase, encoded by Lyzl1 or Amy2a4 or Amy2a3 or Amy2a2 or Amy2a5 or Amy1.
- Maltoheptaose + Water => Maltohexaose + D-Fructose in the cytoplasm. Alpha-Amylase, encoded by Lyzl1 or Amy2a4 or Amy2a3 or Amy2a2 or Amy2a5 or Amy1.
- Maltohexaose + Water => Maltopentaose + D-Fructose in the cytoplasm. Alpha-Amylase, encoded by Lyzl1 or Amy2a4 or Amy2a3 or Amy2a2 or Amy2a5 or Amy1.
- Maltopentaose + Water => Maltotetraose + D-Fructose in the cytoplasm. Alpha-Amylase, encoded by Lyzl1 or Amy2a4 or Amy2a3 or Amy2a2 or Amy2a5 or Amy1.
- Maltotetraose + Water => D-Fructose + Maltotriose in the cytoplasm. Alpha-Amylase, encoded by Lyzl1 or Amy2a4 or Amy2a3 or Amy2a2 or Amy2a5 or Amy1.
- Water + Maltotriose => D-Glucose + Maltose in the cytoplasm. Maltodextrin glucosidase (maltotriose) (EC 3.2.1.20), encoded by Ganc. MetaNetX MNXR101619.
- Water + Maltose => 2 D-Glucose in the cytoplasm. Alpha glucosidase (EC 3.2.1.20), encoded by Mgam or Gaa or Ganc. KEGG R00028; MetaNetX MNXR101350.
- Water + Maltose => 2 D-Fructose in the cytoplasm. Alpha-Amylase, encoded by Lyzl1 or Amy2a4 or Amy2a3 or Amy2a2 or Amy2a5 or Amy1.
- Water + Maltotriose => D-Fructose + Maltose in the cytoplasm. Alpha-Amylase, encoded by Lyzl1 or Amy2a4 or Amy2a3 or Amy2a2 or Amy2a5 or Amy1.
- Tyr-194 Of Apo-Glycogenin Protein (Primer For Glycogen Synthesis) + 8 Uridine-5'-Diphosphate-Glucose => Primed Glycogenin (Glycogenin-8[1,4-Glc]) + 8 Proton + 8 Uridine Diphosphate in the cytoplasm. Glycogenin self-glucosylation, encoded by (Gyg1 and Gys2) or (Gys2 and Gyg1) or (Gys1 and Gyg1) or (Gyg1 and Gys1). MetaNetX MNXR143126.
- Primed Glycogenin (Glycogenin-8[1,4-Glc]) + 3 Uridine-5'-Diphosphate-Glucose => Glycogen, Structure 1 (Glycogenin-11[1,4-Glc]) + 3 Proton + 3 Uridine Diphosphate in the cytoplasm. Glycogen synthase (ggn -> glygn1), encoded by (Gyg1 and Gys1) or (Gys2 and Gyg1) or (Gys1 and Gyg1) or (Gyg1 and Gys2). MetaNetX MNXR143142.
- Glycogen, Structure 1 (Glycogenin-11[1,4-Glc]) => Glycogen, Structure 2 (Glycogenin-1,6-{7[1,4-Glc], 4[1,4-Glc]}) in the cytoplasm. 1,4-alpha-glucan branching enzyme (glygn1 -> glygn2), encoded by Gbe1. MetaNetX MNXR100154.
- Glycogen, Structure 2 (Glycogenin-1,6-{7[1,4-Glc], 4[1,4-Glc]}) + 3 Orthophosphate => Phosphorylase-Limit Dextrin (Glycogenin-1,6{4[1,4-Glc], 4[1,4-Glc]}) + 3 D-Glucose 1-Phosphate in the cytoplasm. Glycogen phosphorylase (glygn2 -> dxtrn), encoded by Pygb or Pygm or Pygl. MetaNetX MNXR100265.
- Phosphorylase-Limit Dextrin (Glycogenin-1,6{4[1,4-Glc], 4[1,4-Glc]}) + Water => D-Glucose + Glycogen, Structure 3 (Glycogenin-7[1,4-Glc]) in the cytoplasm. Glycogen debranching enzyme, encoded by Agl. MetaNetX MNXR100242.
- Glycogen, Structure 3 (Glycogenin-7[1,4-Glc]) + 7 Water => Tyr-194 Of Apo-Glycogenin Protein (Primer For Glycogen Synthesis) + 7 D-Glucose in the cytoplasm. Glycogen phosphorylase (amyls -> glc-D), encoded by Pygb or Pygl or Pygm. MetaNetX MNXR100266.